BiGGr 562_63049: Transport (part 1 of 2)
Organism: Escherichia coli (genome 562.63049)
132 reactions and 102 genes.
The model file names no subsystems; reactions are grouped by the subsystem or pathway that their identifiers have in BiGG, VMH, KEGG or MetaCyc, so a group may be only a fragment of its pathway.

1. N-acetylmuramate transport via diffusion (extracellular to periplasm) (__Ecoli_panGEMs__ACMUMtex)
   N-Acetylmuramate [extracellular space] => N-Acetylmuramate [periplasm]
   Genes: FCEPGJIK_00828 or FCEPGJIK_03583 or FCEPGJIK_03980 or FCEPGJIK_03448

2. N-acetylmuramate transport via PEP:Pyr PTS (periplasm) (__Ecoli_panGEMs__ACMUMptspp)
   N-Acetylmuramate [periplasm] + phosphonatoenolpyruvate [cytosol] => N-acetyl-beta-muramate 6-phosphate [cytosol] + pyruvate [cytosol]
   Genes: FCEPGJIK_03219 and FCEPGJIK_03220 and FCEPGJIK_03221 and FCEPGJIK_03208

3. Nitrate reductase (Ubiquinol-8) (__Ecoli_panGEMs__NO3R1bpp)
   nitrate [periplasm] + ubiquinol-8 [cytosol] => H2O [periplasm] + nitrite [periplasm] + ubiquinone-8 [cytosol]
   Genes: FCEPGJIK_03459 and FCEPGJIK_03462 and FCEPGJIK_03460 and FCEPGJIK_03458 and FCEPGJIK_03461

4. Nitrite Reductase (Menaquinole-8, periplasm) (__Ecoli_panGEMs__NTRIR4pp)
   2 hydron [periplasm] + 3 menaquinol-8 [cytosol] + nitrite [periplasm] => 2 H2O [periplasm] + 3 menaquinone-8 [cytosol] + ammonium [periplasm]
   Genes: FCEPGJIK_01396 and FCEPGJIK_01395 and FCEPGJIK_01394 and FCEPGJIK_01393

5. DsbA protein reoxidation reaction (anaerobic) (__Ecoli_panGEMs__DSBAO2)
   Periplasmic protein disulfide isomerase I (reduced) [periplasm] + menaquinone-8 [cytosol] => Periplasmic protein disulfide isomerase I (oxidized) [periplasm] + menaquinol-8 [cytosol]
   Genes: FCEPGJIK_03804 and FCEPGJIK_01694

6. Nitrate reductase (Menaquinol-8) (periplasm) (__Ecoli_panGEMs__NO3R2pp)
   2 hydron [cytosol] + menaquinol-8 [cytosol] + nitrate [cytosol] => H2O [cytosol] + 2 hydron [periplasm] + menaquinone-8 [cytosol] + nitrite [cytosol]
   Genes: (FCEPGJIK_04046 and FCEPGJIK_04047 and FCEPGJIK_04045 and FCEPGJIK_04044) or (FCEPGJIK_03853 and FCEPGJIK_03856 and FCEPGJIK_03855 and FCEPGJIK_03854)

7. thymidine transport in via proton symport (periplasm) (THMDt2pp:2)
   hydron [periplasm] + thymidine [periplasm] <=> hydron [cytosol] + thymidine [cytosol]
   Genes: FCEPGJIK_03231

8. adenosine transport in via proton symport (periplasm) (ADNt2pp:2)
   adenosine [periplasm] + hydron [periplasm] <=> adenosine [cytosol] + hydron [cytosol]
   Genes: FCEPGJIK_03231

9. cytidine transport in via proton symport (periplasm) (CYTDt2pp:2)
   cytidine [periplasm] + hydron [periplasm] <=> cytidine [cytosol] + hydron [cytosol]
   Genes: FCEPGJIK_03231

10. Nitrate reductase (Ubiquinol-8) (periplasm) (__Ecoli_panGEMs__NO3R1pp)
   2 hydron [cytosol] + nitrate [cytosol] + ubiquinol-8 [cytosol] => H2O [cytosol] + 2 hydron [periplasm] + nitrite [cytosol] + ubiquinone-8 [cytosol]
   Genes: (FCEPGJIK_04046 and FCEPGJIK_04047 and FCEPGJIK_04045 and FCEPGJIK_04044) or (FCEPGJIK_03853 and FCEPGJIK_03856 and FCEPGJIK_03855 and FCEPGJIK_03854)

11. Coprogen transport via ton system (extracellular) (__Ecoli_panGEMs__CPGNtonex)
   Coprogen [extracellular space] + hydron [periplasm] => Coprogen [periplasm] + hydron [cytosol]
   Genes: FCEPGJIK_03744 and FCEPGJIK_03880 and FCEPGJIK_02592 and FCEPGJIK_02591

12. Coprogen transport via ABC system (periplasm) (__Ecoli_panGEMs__CPGNabcpp)
   ATP(4-) [cytosol] + Coprogen [periplasm] + H2O [cytosol] => ADP(3-) [cytosol] + Coprogen [cytosol] + hydron [cytosol] + phosphate [cytosol]
   Genes: FCEPGJIK_00915 and FCEPGJIK_00913 and FCEPGJIK_00914

13. Fe-enterobactin transport via ton system (extracellular) (__Ecoli_panGEMs__FEENTERtonex)
   Fe-enterobactin [extracellular space] + hydron [periplasm] => Fe-enterobactin [periplasm] + hydron [cytosol]
   Genes: FCEPGJIK_00536 and FCEPGJIK_03880 and FCEPGJIK_02592 and FCEPGJIK_02591

14. Fe-enterobactin transport via ABC system (periplasm) (__Ecoli_panGEMs__FEENTERabcpp)
   ATP(4-) [cytosol] + Fe-enterobactin [periplasm] + H2O [cytosol] => ADP(3-) [cytosol] + Fe-enterobactin [cytosol] + hydron [cytosol] + phosphate [cytosol]
   Genes: FCEPGJIK_00530 and FCEPGJIK_00527 and FCEPGJIK_00529 and FCEPGJIK_00531

15. Ferroxamine (minus Fe3) secretion (to extracellular) (__Ecoli_panGEMs__FEOXAMUtex)
   Ferroxamine minus Fe(3) [periplasm] + hydron [periplasm] => Ferroxamine minus Fe(3) [extracellular space] + hydron [cytosol]

16. Fe(III)hydroxamate unloaded secretion (extracellular) (__Ecoli_panGEMs__FE3HOXUtpp)
   Fe(III)hydoxamate, unloaded [periplasm] + hydron [periplasm] => Fe(III)hydoxamate, unloaded [extracellular space] + hydron [cytosol]

17. Ferroxamine (minus Fe3) secretion (to periplasm) (__Ecoli_panGEMs__FEOXAMUtpp)
   Ferroxamine minus Fe(3) [cytosol] + hydron [periplasm] => Ferroxamine minus Fe(3) [periplasm] + hydron [cytosol]

18. Ferrichrome (minus Fe) secretion (to periplasm) (__Ecoli_panGEMs__FECRMUtpp)
   Ferrichrome minus Fe(III) [cytosol] + hydron [periplasm] => Ferrichrome minus Fe(III) [periplasm] + hydron [cytosol]

19. Ferrichrome (minus Fe) secretion (to extracellular) (__Ecoli_panGEMs__FECRMUtex)
   Ferrichrome minus Fe(III) [periplasm] + hydron [periplasm] => Ferrichrome minus Fe(III) [extracellular space] + hydron [cytosol]

20. Nitrite Reductase (Ubiquinole-8, periplasm) (__Ecoli_panGEMs__NTRIR3pp)
   2 hydron [periplasm] + nitrite [periplasm] + 3 ubiquinol-8 [cytosol] => 2 H2O [periplasm] + ammonium [periplasm] + 3 ubiquinone-8 [cytosol]
   Genes: FCEPGJIK_01396 and FCEPGJIK_01395 and FCEPGJIK_01394 and FCEPGJIK_01393

21. GlcNAc-anhMurNAc tripeptide transport in via proton symport (periplasm) (__Ecoli_panGEMs__AGM3Pt2pp)
   N-Acetyl-D-glucosamine(anhydrous)N-Acetylmuramyl-tripeptide [periplasm] + hydron [periplasm] => N-Acetyl-D-glucosamine(anhydrous)N-Acetylmuramyl-tripeptide [cytosol] + hydron [cytosol]
   Genes: FCEPGJIK_00656

22. GlcNAc-anhMurNAc tetrapeptide transport in via proton symport (periplasm) (__Ecoli_panGEMs__AGM4Pt2pp)
   N-Acetyl-D-glucosamine(anhydrous)N-Acetylmuramyl-tetrapeptide [periplasm] + hydron [periplasm] => N-Acetyl-D-glucosamine(anhydrous)N-Acetylmuramyl-tetrapeptide [cytosol] + hydron [cytosol]
   Genes: FCEPGJIK_00656

23. GlcNAc-anhMurNAc transport in via proton symport (periplasm) (__Ecoli_panGEMs__AGMt2pp)
   N-Acetyl-D-glucosamine(anhydrous)N-Acetylmuramic acid [periplasm] + hydron [periplasm] => N-Acetyl-D-glucosamine(anhydrous)N-Acetylmuramic acid [cytosol] + hydron [cytosol]
   Genes: FCEPGJIK_00656

24. Coprogen unloaded secretion (__Ecoli_panGEMs__CPGNUtpp)
   Coprogen unloaded (no Fe(III)) [cytosol] + hydron [periplasm] => Coprogen unloaded (no Fe(III)) [periplasm] + hydron [cytosol]

25. Coprogen unloaded secretion (extracellular) (__Ecoli_panGEMs__CPGNUtex)
   Coprogen unloaded (no Fe(III)) [periplasm] + hydron [periplasm] => Coprogen unloaded (no Fe(III)) [extracellular space] + hydron [cytosol]

26. Ferrichrome transport via ton system (extracellular) (__Ecoli_panGEMs__FECRMtonex)
   Ferrichrome [extracellular space] + hydron [periplasm] => Ferrichrome [periplasm] + hydron [cytosol]
   Genes: FCEPGJIK_03880 and FCEPGJIK_02592 and FCEPGJIK_02591 and FCEPGJIK_00916

27. Ferrichrome transport via ABC system (periplasm) (__Ecoli_panGEMs__FECRMabcpp)
   ATP(4-) [cytosol] + Ferrichrome [periplasm] + H2O [cytosol] => ADP(3-) [cytosol] + Ferrichrome [cytosol] + hydron [cytosol] + phosphate [cytosol]
   Genes: FCEPGJIK_00913 and FCEPGJIK_00914 and FCEPGJIK_00915

28. Aerobactin transport via ton system (extracellular) (__Ecoli_panGEMs__ARBTNtonex)
   Aerobactin [extracellular space] + hydron [periplasm] => Aerobactin [periplasm] + hydron [cytosol]

29. Aerobactin transport via ABC system (periplasm) (__Ecoli_panGEMs__ARBTNabcpp)
   Aerobactin [periplasm] + ATP(4-) [cytosol] + H2O [cytosol] => ADP(3-) [cytosol] + Aerobactin [cytosol] + hydron [cytosol] + phosphate [cytosol]
   Genes: FCEPGJIK_00915 and FCEPGJIK_00913 and FCEPGJIK_00914

30. Fe(III)hydroxamine transport via ton system (extracellular) (__Ecoli_panGEMs__FE3HOXtonex)
   Fe(III)hydroxamate [extracellular space] + hydron [periplasm] => Fe(III)hydroxamate [periplasm] + hydron [cytosol]
   Genes: FCEPGJIK_03880 and FCEPGJIK_02592 and FCEPGJIK_02591 and FCEPGJIK_00916

31. Ferric-dicitrate transport via ABC system (periplasm) (__Ecoli_panGEMs__FE3HOXabcpp)
   ATP(4-) [cytosol] + Fe(III)hydroxamate [periplasm] + H2O [cytosol] => ADP(3-) [cytosol] + Fe(III)hydroxamate [cytosol] + hydron [cytosol] + phosphate [cytosol]
   Genes: FCEPGJIK_00915 and FCEPGJIK_00914 and FCEPGJIK_00913

32. Fe(III)hydroxamate unloaded secretion (__Ecoli_panGEMs__FE3HOXUtex)
   Fe(III)hydoxamate, unloaded [cytosol] + hydron [periplasm] => Fe(III)hydoxamate, unloaded [periplasm] + hydron [cytosol]

33. Ferric 2,3-dihydroxybenzoylserine transport via ton system (extracellular) (__Ecoli_panGEMs__FE3DHBZStonex)
   Ferric 2,3-dihydroxybenzoylserine [extracellular space] + hydron [periplasm] => Ferric 2,3-dihydroxybenzoylserine [periplasm] + hydron [cytosol]
   Genes: (FCEPGJIK_03880 and FCEPGJIK_02592 and FCEPGJIK_02591 and FCEPGJIK_00303) or (FCEPGJIK_03880 and FCEPGJIK_02592 and FCEPGJIK_02591 and FCEPGJIK_03508)

34. Ferroxamine transport via ton system (extracellular) (__Ecoli_panGEMs__FEOXAMtonex)
   Generic ferrioxamine-Fe-III [extracellular space] + hydron [periplasm] => Generic ferrioxamine-Fe-III [periplasm] + hydron [cytosol]
   Genes: FCEPGJIK_00916 and FCEPGJIK_03880 and FCEPGJIK_02592 and FCEPGJIK_02591

35. Ferroxamine transport via ABC system (periplasm) (__Ecoli_panGEMs__FEOXAMabcpp)
   ATP(4-) [cytosol] + Generic ferrioxamine-Fe-III [periplasm] + H2O [cytosol] => ADP(3-) [cytosol] + Generic ferrioxamine-Fe-III [cytosol] + hydron [cytosol] + phosphate [cytosol]
   Genes: FCEPGJIK_00914 and FCEPGJIK_00913 and FCEPGJIK_00915

36. 2,3-diaminopropionate transport in via proton symport (__Ecoli_panGEMs__23DAPPAt2pp)
   2,3-diaminopropionate [periplasm] + hydron [periplasm] => 2,3-diaminopropionate [cytosol] + hydron [cytosol]

37. Fusidic acid transport via TolC system (__Ecoli_panGEMs__FUSAtpp)
   Fusidic acid [periplasm] + hydron [periplasm] => Fusidic acid [extracellular space] + hydron [cytosol]
   Genes: (FCEPGJIK_00627 and FCEPGJIK_02552 and FCEPGJIK_00628) or (FCEPGJIK_00627 and FCEPGJIK_02552 and FCEPGJIK_03176)

38. Fusidic acid transport via diffusion (extracellular to periplasm) (__Ecoli_panGEMs__FUSAtex)
   Fusidic acid [extracellular space] <=> Fusidic acid [periplasm]
   Genes: FCEPGJIK_03448 or FCEPGJIK_03583 or FCEPGJIK_03980 or FCEPGJIK_00828

39. Indole transport via proton symport, irreversible (periplasm) (INDOLEt2pp:2)
   hydron [periplasm] + 3H-indole [periplasm] => hydron [cytosol] + 3H-indole [cytosol]
   Genes: FCEPGJIK_02434

40. 1-O-methyl-Beta-D-glucuronate transport via proton symport (periplasm) (__Ecoli_panGEMs__METGLCURt2pp)
   hydron [periplasm] + 1-O-methyl-Beta-D-glucuronate [periplasm] => hydron [cytosol] + 1-O-methyl-Beta-D-glucuronate [cytosol]
   Genes: FCEPGJIK_04169

41. Ferric-dicitrate transport via ton system (extracellular) (__Ecoli_panGEMs__FE3DCITtonex)
   Fe(III)dicitrate [extracellular space] + hydron [periplasm] => Fe(III)dicitrate [periplasm] + hydron [cytosol]
   Genes: GAP

42. Iron transport from ferric-dicitrate via ABC system (periplasm) (__Ecoli_panGEMs__FE3DCITabcpp)
   ATP(4-) [cytosol] + Fe(III)dicitrate [periplasm] + H2O [cytosol] => ADP(3-) [cytosol] + 2 citrate(3-) [cytosol] + iron(3+) [cytosol] + hydron [cytosol] + phosphate [cytosol]
   Genes: GAP

43. Nitrate reductase (Menaquinol-8) (periplasm) (__Ecoli_panGEMs__NO3R2bpp)
   menaquinol-8 [cytosol] + nitrate [periplasm] => H2O [periplasm] + menaquinone-8 [cytosol] + nitrite [periplasm]
   Genes: FCEPGJIK_03458 and FCEPGJIK_03461 and FCEPGJIK_03462

44. L-ascorbate transport via PEP:Pyr PTS (periplasm) (__Ecoli_panGEMs__ASCBptspp)
   L-ascorbic acid [periplasm] + phosphonatoenolpyruvate [cytosol] => L-ascorbate-6-phosphate [cytosol] + pyruvate [cytosol]
   Genes: FCEPGJIK_01256 and FCEPGJIK_01258 and FCEPGJIK_03221 and FCEPGJIK_03220 and FCEPGJIK_01257

45. Maltotriose transport via diffusion (extracellular to periplasm) irreversible (__Ecoli_panGEMs__MALTTRtexi)
   Maltotriose [extracellular space] => Maltotriose [periplasm]
   Genes: FCEPGJIK_01429

46. Maltotriose transport via ABC system (periplasm) (__Ecoli_panGEMs__MALTTRabcpp)
   ATP(4-) [cytosol] + H2O [cytosol] + Maltotriose [periplasm] => ADP(3-) [cytosol] + hydron [cytosol] + Maltotriose [cytosol] + phosphate [cytosol]
   Genes: FCEPGJIK_01431 and FCEPGJIK_01430 and FCEPGJIK_01432 and FCEPGJIK_01433

47. MaltotetraoseMaltotriose transport via diffusion (extracellular to periplasm) irreversible (__Ecoli_panGEMs__MALTTTRtexi)
   Maltotetraose [extracellular space] => Maltotetraose [periplasm]
   Genes: FCEPGJIK_01429

48. Maltotetraose transport via ABC system (periplasm) (__Ecoli_panGEMs__MALTTTRabcpp)
   ATP(4-) [cytosol] + H2O [cytosol] + Maltotetraose [periplasm] => ADP(3-) [cytosol] + hydron [cytosol] + Maltotetraose [cytosol] + phosphate [cytosol]
   Genes: FCEPGJIK_01432 and FCEPGJIK_01433 and FCEPGJIK_01431 and FCEPGJIK_01430

49. MaltopentaoseMaltotriose transport via diffusion (extracellular to periplasm) irreversible (__Ecoli_panGEMs__MALTPTtexi)
   Maltopentaose [extracellular space] => Maltopentaose [periplasm]
   Genes: FCEPGJIK_01429

50. Maltopentaose transport via ABC system (periplasm) (__Ecoli_panGEMs__MALTPTabcpp)
   ATP(4-) [cytosol] + H2O [cytosol] + Maltopentaose [periplasm] => ADP(3-) [cytosol] + hydron [cytosol] + Maltopentaose [cytosol] + phosphate [cytosol]
   Genes: FCEPGJIK_01430 and FCEPGJIK_01433 and FCEPGJIK_01432 and FCEPGJIK_01431

51. Thiosulfate transport via diffusion (extracellular to periplasm) (__Ecoli_panGEMs__TSULtex)
   Thiosulfate [extracellular space] <=> Thiosulfate [periplasm]
   Genes: FCEPGJIK_00828 or FCEPGJIK_03583 or FCEPGJIK_03980 or FCEPGJIK_03448

52. Thiosulfate transport via ABC system (periplasm) (__Ecoli_panGEMs__TSULabcpp)
   ATP(4-) [cytosol] + H2O [cytosol] + Thiosulfate [periplasm] => ADP(3-) [cytosol] + hydron [cytosol] + phosphate [cytosol] + Thiosulfate [cytosol]
   Genes: (FCEPGJIK_03214 and FCEPGJIK_03215 and FCEPGJIK_03213 and FCEPGJIK_01587) or (FCEPGJIK_03215 and FCEPGJIK_03212 and FCEPGJIK_03213 and FCEPGJIK_03214)

53. Lipid (cold) A transport via ABC system (periplasm) (__Ecoli_panGEMs__LIPACabcpp)
   ATP(4-) [cytosol] + H2O [cytosol] + Cold adapted KDO(2)-lipid (A) [cytosol] => ADP(3-) [cytosol] + hydron [cytosol] + Cold adapted KDO(2)-lipid (A) [periplasm] + phosphate [cytosol]
   Genes: FCEPGJIK_03568

54. Cold lipid A transport via ABC system (periplasm to extracellular) (__Ecoli_panGEMs__CLIPAabctex)
   ATP(4-) [cytosol] + H2O [cytosol] + Cold adapted KDO(2)-lipid (A) [periplasm] => ADP(3-) [cytosol] + hydron [cytosol] + Cold adapted KDO(2)-lipid (A) [extracellular space] + phosphate [cytosol]
   Genes: FCEPGJIK_01183 and FCEPGJIK_01184 and FCEPGJIK_02396 and FCEPGJIK_02394 and FCEPGJIK_02395 and FCEPGJIK_01012 and FCEPGJIK_00479

55. D-methionine transport via diffusion (extracellular to periplasm) (__Ecoli_panGEMs__METDtex)
   D-Methionine [extracellular space] <=> D-Methionine [periplasm]
   Genes: FCEPGJIK_00828 or FCEPGJIK_03583 or FCEPGJIK_03980 or FCEPGJIK_03448

56. D-methionine transport via ABC system (periplasm) (__Ecoli_panGEMs__METDabcpp)
   ATP(4-) [cytosol] + H2O [cytosol] + D-Methionine [periplasm] => ADP(3-) [cytosol] + hydron [cytosol] + D-Methionine [cytosol] + phosphate [cytosol]
   Genes: FCEPGJIK_00868 and FCEPGJIK_00867 and FCEPGJIK_00869

57. 1,4-alpha-D-glucan transport via diffusion (extracellular to periplasm) irreversible (__Ecoli_panGEMs__14GLUCANtexi)
   1,4-alpha-D-glucan [extracellular space] => 1,4-alpha-D-glucan [periplasm]
   Genes: FCEPGJIK_01429

58. 1,4-alpha-D-glucan transport via ABC system (periplasm) (__Ecoli_panGEMs__14GLUCANabcpp)
   1,4-alpha-D-glucan [periplasm] + ATP(4-) [cytosol] + H2O [cytosol] => 1,4-alpha-D-glucan [cytosol] + ADP(3-) [cytosol] + hydron [cytosol] + phosphate [cytosol]
   Genes: FCEPGJIK_01433 and FCEPGJIK_01431 and FCEPGJIK_01430 and FCEPGJIK_01432

59. LalaDgluMdapDala (pentapeptide) transport via diffusion (extracellular to periplasm) (__Ecoli_panGEMs__4PEPTtex)
   L-alanine-D-glutamate-meso-2,6-diaminoheptanedioate-D-alanine [extracellular space] <=> L-alanine-D-glutamate-meso-2,6-diaminoheptanedioate-D-alanine [periplasm]
   Genes: FCEPGJIK_00828 or FCEPGJIK_03583 or FCEPGJIK_03980 or FCEPGJIK_03448

60. Tetrapeptide (LalaDgluMdapDala) transport via ABC system (periplasm) (__Ecoli_panGEMs__4PEPTabcpp)
   L-alanine-D-glutamate-meso-2,6-diaminoheptanedioate-D-alanine [periplasm] + ATP(4-) [cytosol] + H2O [cytosol] => L-alanine-D-glutamate-meso-2,6-diaminoheptanedioate-D-alanine [cytosol] + ADP(3-) [cytosol] + hydron [cytosol] + phosphate [cytosol]
   Genes: (FCEPGJIK_03871 and FCEPGJIK_03875 and FCEPGJIK_03872 and FCEPGJIK_03873 and FCEPGJIK_03874) or (FCEPGJIK_03485 and FCEPGJIK_03482 and FCEPGJIK_03484 and FCEPGJIK_03483)

61. LalaDgluMdap (tripeptide) transport via diffusion (extracellular to periplasm) (__Ecoli_panGEMs__3PEPTtex)
   L-alanine-D-glutamate-meso-2,6-diaminoheptanedioate [extracellular space] <=> L-alanine-D-glutamate-meso-2,6-diaminoheptanedioate [periplasm]
   Genes: FCEPGJIK_00828 or FCEPGJIK_03583 or FCEPGJIK_03980 or FCEPGJIK_03448

62. Tripeptide (LalaDgluMdap) transport via ABC system (periplasm) (__Ecoli_panGEMs__3PEPTabcpp)
   L-alanine-D-glutamate-meso-2,6-diaminoheptanedioate [periplasm] + ATP(4-) [cytosol] + H2O [cytosol] => L-alanine-D-glutamate-meso-2,6-diaminoheptanedioate [cytosol] + ADP(3-) [cytosol] + hydron [cytosol] + phosphate [cytosol]
   Genes: (FCEPGJIK_03873 and FCEPGJIK_03875 and FCEPGJIK_03872 and FCEPGJIK_03963 and FCEPGJIK_03874) or (FCEPGJIK_03485 and FCEPGJIK_03482 and FCEPGJIK_03484 and FCEPGJIK_03483) or (FCEPGJIK_03873 and FCEPGJIK_03875 and FCEPGJIK_03874 and FCEPGJIK_03872 and FCEPGJIK_03871)

63. GlcNAc-anhMurNAc transport via diffusion (extracellular to periplasm) (__Ecoli_panGEMs__ANHGMtex)
   N-Acetyl-D-glucosamine(anhydrous)N-Acetylmuramic acid [extracellular space] <=> N-Acetyl-D-glucosamine(anhydrous)N-Acetylmuramic acid [periplasm]
   Genes: FCEPGJIK_00828 or FCEPGJIK_03583 or FCEPGJIK_03980 or FCEPGJIK_03448

64. Transport (cytoplasm to periplasm) (__Ecoli_panGEMs__ULA4Ntppi)
   Undecaprenyl phosphate-4-amino-4-deoxy-L-arabinose [cytosol] => Undecaprenyl phosphate-4-amino-4-deoxy-L-arabinose [periplasm]
   Genes: FCEPGJIK_03400 and FCEPGJIK_03401

65. 2-Acyl-sn-glycero-3-phosphoethanolamine (n-C12:0) transporter via facilitated diffusion (periplasm) (__Ecoli_panGEMs__2AGPE120tipp)
   2-Acyl-sn-glycero-3-phosphoethanolamine (n-C12:0) [periplasm] => 2-Acyl-sn-glycero-3-phosphoethanolamine (n-C12:0) [cytosol]
   Genes: FCEPGJIK_02805

66. 2-Acyl-sn-glycero-3-phosphatidate (n-C12:0) transporter via facilitated diffusion (periplasm) (__Ecoli_panGEMs__2AGPA120tipp)
   2-dodecanoyl-sn-glycerol 3-phosphate [periplasm] => 2-dodecanoyl-sn-glycerol 3-phosphate [cytosol]
   Genes: FCEPGJIK_02805

67. 2-Acyl-sn-glycero-3-phosphoglycerol (n-C18:0) transporter via facilitated diffusion (periplasm) (__Ecoli_panGEMs__2AGPG180tipp)
   2-Acyl-sn-glycero-3-phosphoglycerol (n-C18:0) [periplasm] => 2-Acyl-sn-glycero-3-phosphoglycerol (n-C18:0) [cytosol]
   Genes: FCEPGJIK_02805

68. 2-Acyl-sn-glycero-3-phosphoglycerol (n-C14:1) transporter via facilitated diffusion (periplasm) (__Ecoli_panGEMs__2AGPG141tipp)
   2-Acyl-sn-glycero-3-phosphoglycerol (n-C14:1) [periplasm] => 2-Acyl-sn-glycero-3-phosphoglycerol (n-C14:1) [cytosol]
   Genes: FCEPGJIK_02805

69. 2-Acyl-sn-glycero-3-phosphoglycerol (n-C16:1) transporter via facilitated diffusion (periplasm) (__Ecoli_panGEMs__2AGPG161tipp)
   2-Acyl-sn-glycero-3-phosphoglycerol (n-C16:1) [periplasm] => 2-Acyl-sn-glycero-3-phosphoglycerol (n-C16:1) [cytosol]
   Genes: FCEPGJIK_02805

70. 2-Acyl-sn-glycero-3-phosphoglycerol (n-C18:1) transporter via facilitated diffusion (periplasm) (__Ecoli_panGEMs__2AGPG181tipp)
   2-Acyl-sn-glycero-3-phosphoglycerol (n-C18:1) [periplasm] => 2-Acyl-sn-glycero-3-phosphoglycerol (n-C18:1) [cytosol]
   Genes: FCEPGJIK_02805

71. Phosphatidylglycerol transport via ABC system (n-C16:1, periplasm) (__Ecoli_panGEMs__PG161abcpp)
   ATP(4-) [cytosol] + H2O [cytosol] + Phosphatidylglycerol (dihexadec-9-enoyl, n-C16:1) [cytosol] => ADP(3-) [cytosol] + hydron [cytosol] + Phosphatidylglycerol (dihexadec-9-enoyl, n-C16:1) [periplasm] + phosphate [cytosol]
   Genes: FCEPGJIK_03568

72. Phosphatidylglycerophosphate transport via ABC system (n-C12:0, periplasm) (__Ecoli_panGEMs__PGP120abcpp)
   ATP(4-) [cytosol] + H2O [cytosol] + Phosphatidylglycerophosphate (didodecanoyl, n-C12:0) [cytosol] => ADP(3-) [cytosol] + hydron [cytosol] + Phosphatidylglycerophosphate (didodecanoyl, n-C12:0) [periplasm] + phosphate [cytosol]
   Genes: FCEPGJIK_03568